One subsystem of AGORA2 Escherichia coli PA25, a genome-scale metabolic model of Escherichia coli PA25, version 2.01: 3 reactions and 1 gene.

reaction | equation | compartment | EC | gene rule | PMID
a-galactosidase (melibiose) | H2O + Melibiose => D-Galactose + D-glucose | cytosol | 3.2.1.22 | ECPA25_RS02280 | -
a-galactosidase (stachyose) | H2O + Stachyose <=> D-Galactose + Raffinose | cytosol | 3.2.1.22 | ECPA25_RS02280 | -
Raffinose galactohydrolase | H2O + Raffinose => D-Galactose + Sucrose | cytosol | 3.2.1.22 | ECPA25_RS02280 | -

Subsystem: Plant polysaccharide degradation